One subsystem of The Consensus Genome-Scale Metabolic Model of Yeast (hongzhonglu/digital_cell_course), a genome-scale metabolic model of Saccharomyces cerevisiae S288C: 91 reactions and 18 genes.

reaction | equation | compartment | EC | gene rule | PMID
ethanolamine kinase | ATP + ethanolamine → ADP + H+ + O-phosphoethanolamine | cytoplasm | 2.7.1.32, 2.7.1.82 | EKI1 [YDR147W] or CKI1 [YLR133W] | 9506987
phosphoethanolamine cytidyltransferase | CTP + H+ + O-phosphoethanolamine → CDP-ethanolamine + diphosphate | cytoplasm | 2.7.7.14 | ECT1 [YGR007W] | -
glycerol-3-phosphate dehydrogenase (fad) | FAD + glycerol 3-phosphate + H+ → dihydroxyacetone phosphate + FADH2 | mitochondrion | 1.1.5.3 | GUT2 [YIL155C] | -
glycerol-3-phosphate dehydrogenase (NAD) | dihydroxyacetone phosphate + H+ + NADH → glycerol 3-phosphate + NAD | cytoplasm | 1.1.1.8 | GPD1 [YDL022W] or GPD2 [YOL059W] | 8196651
glycerophosphodiester phosphodiesterase (glycerophosphocholine) | H2O + sn-glycero-3-phosphocholine → choline + glycerol 3-phosphate + H+ | cytoplasm | 3.1.4.46 | GDE1 [YPL110C] | 16141200
choline kinase | ATP + choline → ADP + choline phosphate + H+ | cytoplasm | 2.7.1.32 | CKI1 [YLR133W] | 10329685
choline phosphate cytididyltransferase | choline phosphate + CTP + H+ → CDP-choline + diphosphate | cytoplasm | 2.7.7.15 | PCT1 [YGR202C] | -
lysoPI acyltransferase (1-18:0, 2-16:1), ER membrane | stearoyl-CoA + sn-2-acyl-1-lysophosphatidylinositol (16:1) ⇌ CoA + 1-phosphatidyl-1D-myo-inositol (1-18:0, 2-16:1) | endoplasmic reticulum membrane | 2.3.-.- | CST26 [YBR042C] | 22345606
lysoPI acyltransferase (1-18:0, 2-18:1), ER membrane | stearoyl-CoA + sn-2-acyl-1-lysophosphatidylinositol (18:1) ⇌ CoA + 1-phosphatidyl-1D-myo-inositol (1-18:0, 2-18:1) | endoplasmic reticulum membrane | 2.3.-.- | CST26 [YBR042C] | 22345606
PS decarboxylase (1-16:0, 2-16:1), Golgi membrane | phosphatidyl-L-serine (1-16:0, 2-16:1) → CO2 + phosphatidylethanolamine (1-16:0, 2-16:1) | Golgi membrane | 4.1.1.65 | PSD2 [YGR170W] | 22345606
PS decarboxylase (1-16:1, 2-16:1), Golgi membrane | phosphatidyl-L-serine (1-16:1, 2-16:1) → CO2 + phosphatidylethanolamine (1-16:1, 2-16:1) | Golgi membrane | 4.1.1.65 | PSD2 [YGR170W] | 22345606
PS decarboxylase (1-18:0, 2-16:1), Golgi membrane | phosphatidyl-L-serine (1-18:0, 2-16:1) → CO2 + phosphatidylethanolamine (1-18:0, 2-16:1) | Golgi membrane | 4.1.1.65 | PSD2 [YGR170W] | 22345606
PS decarboxylase (1-18:1, 2-16:1), Golgi membrane | phosphatidyl-L-serine (1-18:1, 2-16:1) → CO2 + phosphatidylethanolamine (1-18:1, 2-16:1) | Golgi membrane | 4.1.1.65 | PSD2 [YGR170W] | 22345606
PS decarboxylase (1-16:0, 2-18:1), Golgi membrane | phosphatidyl-L-serine (1-16:0, 2-18:1) → CO2 + phosphatidylethanolamine (1-16:0, 2-18:1) | Golgi membrane | 4.1.1.65 | PSD2 [YGR170W] | 22345606
PS decarboxylase (1-16:1, 2-18:1), Golgi membrane | phosphatidyl-L-serine (1-16:1, 2-18:1) → CO2 + phosphatidylethanolamine (1-16:1, 2-18:1) | Golgi membrane | 4.1.1.65 | PSD2 [YGR170W] | 22345606
PS decarboxylase (1-18:0, 2-18:1), Golgi membrane | phosphatidyl-L-serine (1-18:0, 2-18:1) → CO2 + phosphatidylethanolamine (1-18:0, 2-18:1) | Golgi membrane | 4.1.1.65 | PSD2 [YGR170W] | 22345606
PS decarboxylase (1-18:1, 2-18:1), Golgi membrane | phosphatidyl-L-serine (1-18:1, 2-18:1) → CO2 + phosphatidylethanolamine (1-18:1, 2-18:1) | Golgi membrane | 4.1.1.65 | PSD2 [YGR170W] | 22345606
PS decarboxylase (1-16:0, 2-16:1), vacuolar membrane | phosphatidyl-L-serine (1-16:0, 2-16:1) → CO2 + phosphatidylethanolamine (1-16:0, 2-16:1) | vacuolar membrane | 4.1.1.65 | PSD2 [YGR170W] | 22345606
PS decarboxylase (1-16:1, 2-16:1), vacuolar membrane | phosphatidyl-L-serine (1-16:1, 2-16:1) → CO2 + phosphatidylethanolamine (1-16:1, 2-16:1) | vacuolar membrane | 4.1.1.65 | PSD2 [YGR170W] | 22345606
PS decarboxylase (1-18:0, 2-16:1), vacuolar membrane | phosphatidyl-L-serine (1-18:0, 2-16:1) → CO2 + phosphatidylethanolamine (1-18:0, 2-16:1) | vacuolar membrane | 4.1.1.65 | PSD2 [YGR170W] | 22345606
PS decarboxylase (1-18:1, 2-16:1), vacuolar membrane | phosphatidyl-L-serine (1-18:1, 2-16:1) → CO2 + phosphatidylethanolamine (1-18:1, 2-16:1) | vacuolar membrane | 4.1.1.65 | PSD2 [YGR170W] | 22345606
PS decarboxylase (1-16:0, 2-18:1), vacuolar membrane | phosphatidyl-L-serine (1-16:0, 2-18:1) → CO2 + phosphatidylethanolamine (1-16:0, 2-18:1) | vacuolar membrane | 4.1.1.65 | PSD2 [YGR170W] | 22345606
PS decarboxylase (1-16:1, 2-18:1), vacuolar membrane | phosphatidyl-L-serine (1-16:1, 2-18:1) → CO2 + phosphatidylethanolamine (1-16:1, 2-18:1) | vacuolar membrane | 4.1.1.65 | PSD2 [YGR170W] | 22345606
PS decarboxylase (1-18:0, 2-18:1), vacuolar membrane | phosphatidyl-L-serine (1-18:0, 2-18:1) → CO2 + phosphatidylethanolamine (1-18:0, 2-18:1) | vacuolar membrane | 4.1.1.65 | PSD2 [YGR170W] | 22345606
PS decarboxylase (1-18:1, 2-18:1), vacuolar membrane | phosphatidyl-L-serine (1-18:1, 2-18:1) → CO2 + phosphatidylethanolamine (1-18:1, 2-18:1) | vacuolar membrane | 4.1.1.65 | PSD2 [YGR170W] | 22345606
DAG kinase (1-16:0, 2-16:1), ER membrane | H+ + diglyceride (1-16:0, 2-16:1) + CTP → phosphatidate (1-16:0, 2-16:1) + CDP | endoplasmic reticulum membrane | 2.7.1.174 | DGK1 [YOR311C] | 22345606
CDP-diacylglycerol synthase (1-16:0, 2-16:1), ER membrane | H+ + phosphatidate (1-16:0, 2-16:1) + CTP ⇌ diphosphate + CDP-diacylglycerol (1-16:0, 2-16:1) | endoplasmic reticulum membrane | 2.7.7.41 | CDS1 [YBR029C] | 22345606
PS synthase (1-16:0, 2-16:1), ER membrane | CDP-diacylglycerol (1-16:0, 2-16:1) + L-serine → 2 H+ + CMP + phosphatidyl-L-serine (1-16:0, 2-16:1) | endoplasmic reticulum membrane | 2.7.8.8 | CHO1 [YER026C] | 22345606
DAG kinase (1-16:1, 2-16:1), ER membrane | H+ + diglyceride (1-16:1, 2-16:1) + CTP → phosphatidate (1-16:1, 2-16:1) + CDP | endoplasmic reticulum membrane | 2.7.1.174 | DGK1 [YOR311C] | 22345606
CDP-diacylglycerol synthase (1-16:1, 2-16:1), ER membrane | H+ + phosphatidate (1-16:1, 2-16:1) + CTP ⇌ diphosphate + CDP-diacylglycerol (1-16:1, 2-16:1) | endoplasmic reticulum membrane | 2.7.7.41 | CDS1 [YBR029C] | 22345606
PS synthase (1-16:1, 2-16:1), ER membrane | CDP-diacylglycerol (1-16:1, 2-16:1) + L-serine → 2 H+ + CMP + phosphatidyl-L-serine (1-16:1, 2-16:1) | endoplasmic reticulum membrane | 2.7.8.8 | CHO1 [YER026C] | 22345606
DAG kinase (1-18:0, 2-16:1), ER membrane | H+ + diglyceride (1-18:0, 2-16:1) + CTP → phosphatidate (1-18:0, 2-16:1) + CDP | endoplasmic reticulum membrane | 2.7.1.174 | DGK1 [YOR311C] | 22345606
CDP-diacylglycerol synthase (1-18:0, 2-16:1), ER membrane | H+ + phosphatidate (1-18:0, 2-16:1) + CTP ⇌ diphosphate + CDP-diacylglycerol (1-18:0, 2-16:1) | endoplasmic reticulum membrane | 2.7.7.41 | CDS1 [YBR029C] | 22345606
PS synthase (1-18:0, 2-16:1), ER membrane | CDP-diacylglycerol (1-18:0, 2-16:1) + L-serine → 2 H+ + CMP + phosphatidyl-L-serine (1-18:0, 2-16:1) | endoplasmic reticulum membrane | 2.7.8.8 | CHO1 [YER026C] | 22345606
DAG kinase (1-18:1, 2-16:1), ER membrane | H+ + diglyceride (1-18:1, 2-16:1) + CTP → phosphatidate (1-18:1, 2-16:1) + CDP | endoplasmic reticulum membrane | 2.7.1.174 | DGK1 [YOR311C] | 22345606
DAG kinase (1-16:0, 2-18:1), ER membrane | H+ + diglyceride (1-16:0, 2-18:1) + CTP → phosphatidate (1-16:0, 2-18:1) + CDP | endoplasmic reticulum membrane | 2.7.1.174 | DGK1 [YOR311C] | 22345606
CDP-diacylglycerol synthase (1-16:0, 2-18:1), ER membrane | H+ + phosphatidate (1-16:0, 2-18:1) + CTP ⇌ diphosphate + CDP-diacylglycerol (1-16:0, 2-18:1) | endoplasmic reticulum membrane | 2.7.7.41 | CDS1 [YBR029C] | 22345606
PS synthase (1-16:0, 2-18:1), ER membrane | CDP-diacylglycerol (1-16:0, 2-18:1) + L-serine → 2 H+ + CMP + phosphatidyl-L-serine (1-16:0, 2-18:1) | endoplasmic reticulum membrane | 2.7.8.8 | CHO1 [YER026C] | 22345606
DAG kinase (1-16:1, 2-18:1), ER membrane | H+ + diglyceride (1-16:1, 2-18:1) + CTP → phosphatidate (1-16:1, 2-18:1) + CDP | endoplasmic reticulum membrane | 2.7.1.174 | DGK1 [YOR311C] | 22345606
CDP-diacylglycerol synthase (1-16:1, 2-18:1), ER membrane | H+ + phosphatidate (1-16:1, 2-18:1) + CTP ⇌ diphosphate + CDP-diacylglycerol (1-16:1, 2-18:1) | endoplasmic reticulum membrane | 2.7.7.41 | CDS1 [YBR029C] | 22345606
PS synthase (1-16:1, 2-18:1), ER membrane | CDP-diacylglycerol (1-16:1, 2-18:1) + L-serine → 2 H+ + CMP + phosphatidyl-L-serine (1-16:1, 2-18:1) | endoplasmic reticulum membrane | 2.7.8.8 | CHO1 [YER026C] | 22345606
DAG kinase (1-18:0, 2-18:1), ER membrane | H+ + diglyceride (1-18:0, 2-18:1) + CTP → phosphatidate (1-18:0, 2-18:1) + CDP | endoplasmic reticulum membrane | 2.7.1.174 | DGK1 [YOR311C] | 22345606
CDP-diacylglycerol synthase (1-18:0, 2-18:1), ER membrane | H+ + phosphatidate (1-18:0, 2-18:1) + CTP ⇌ diphosphate + CDP-diacylglycerol (1-18:0, 2-18:1) | endoplasmic reticulum membrane | 2.7.7.41 | CDS1 [YBR029C] | 22345606
PS synthase (1-18:0, 2-18:1), ER membrane | CDP-diacylglycerol (1-18:0, 2-18:1) + L-serine → 2 H+ + CMP + phosphatidyl-L-serine (1-18:0, 2-18:1) | endoplasmic reticulum membrane | 2.7.8.8 | CHO1 [YER026C] | 22345606
DAG kinase (1-18:1, 2-18:1), ER membrane | H+ + diglyceride (1-18:1, 2-18:1) + CTP → phosphatidate (1-18:1, 2-18:1) + CDP | endoplasmic reticulum membrane | 2.7.1.174 | DGK1 [YOR311C] | 22345606
ethanolaminephosphotransferase (1-16:0, 2-16:1), ER membrane | diglyceride (1-16:0, 2-16:1) + CDP-ethanolamine → H+ + CMP + phosphatidylethanolamine (1-16:0, 2-16:1) | endoplasmic reticulum membrane | 2.7.8.1, 2.7.8.2 | EPT1 [YHR123W] | 22345606
PE methyltransferase (1-16:0, 2-16:1), ER membrane | phosphatidylethanolamine (1-16:0, 2-16:1) + S-adenosyl-L-methionine → H+ + S-adenosyl-L-homocysteine + phosphatidyl-N-methylethanolamine (1-16:0, 2-16:1) | endoplasmic reticulum membrane | 2.1.1.17, 2.1.1.71 | CHO2 [YGR157W] or OPI3 [YJR073C] | 22345606
phosphatidyl-N-methylethanolamine methyltransferase (1-16:0, 2-16:1), ER membrane | S-adenosyl-L-methionine + phosphatidyl-N-methylethanolamine (1-16:0, 2-16:1) → H+ + S-adenosyl-L-homocysteine + phosphatidyl-N,N-dimethylethanolamine (1-16:0, 2-16:1) | endoplasmic reticulum membrane | 2.1.1.17, 2.1.1.71 | OPI3 [YJR073C] | 22345606
phosphatidyl-N,N-dimethylethanolamine methyltransferase (1-16:0, 2-16:1), ER membrane | S-adenosyl-L-methionine + phosphatidyl-N,N-dimethylethanolamine (1-16:0, 2-16:1) → H+ + S-adenosyl-L-homocysteine + phosphatidylcholine (1-16:0, 2-16:1) | endoplasmic reticulum membrane | 2.1.1.17, 2.1.1.71 | OPI3 [YJR073C] | 22345606
ethanolaminephosphotransferase (1-16:1, 2-16:1), ER membrane | diglyceride (1-16:1, 2-16:1) + CDP-ethanolamine → H+ + CMP + phosphatidylethanolamine (1-16:1, 2-16:1) | endoplasmic reticulum membrane | 2.7.8.1, 2.7.8.2 | EPT1 [YHR123W] | 22345606
PE methyltransferase (1-16:1, 2-16:1), ER membrane | S-adenosyl-L-methionine + phosphatidylethanolamine (1-16:1, 2-16:1) → H+ + S-adenosyl-L-homocysteine + phosphatidyl-N-methylethanolamine (1-16:1, 2-16:1) | endoplasmic reticulum membrane | 2.1.1.17, 2.1.1.71 | CHO2 [YGR157W] or OPI3 [YJR073C] | 22345606
ethanolaminephosphotransferase (1-18:0, 2-16:1), ER membrane | diglyceride (1-18:0, 2-16:1) + CDP-ethanolamine → H+ + CMP + phosphatidylethanolamine (1-18:0, 2-16:1) | endoplasmic reticulum membrane | 2.7.8.1, 2.7.8.2 | EPT1 [YHR123W] | 22345606
PE methyltransferase (1-18:0, 2-16:1), ER membrane | S-adenosyl-L-methionine + phosphatidylethanolamine (1-18:0, 2-16:1) → H+ + S-adenosyl-L-homocysteine + phosphatidyl-N-methylethanolamine (1-18:0, 2-16:1) | endoplasmic reticulum membrane | 2.1.1.17, 2.1.1.71 | CHO2 [YGR157W] or OPI3 [YJR073C] | 22345606
ethanolaminephosphotransferase (1-18:1, 2-16:1), ER membrane | diglyceride (1-18:1, 2-16:1) + CDP-ethanolamine → H+ + CMP + phosphatidylethanolamine (1-18:1, 2-16:1) | endoplasmic reticulum membrane | 2.7.8.1, 2.7.8.2 | EPT1 [YHR123W] | 22345606
PE methyltransferase (1-18:1, 2-16:1), ER membrane | S-adenosyl-L-methionine + phosphatidylethanolamine (1-18:1, 2-16:1) → H+ + S-adenosyl-L-homocysteine + phosphatidyl-N-methylethanolamine (1-18:1, 2-16:1) | endoplasmic reticulum membrane | 2.1.1.17, 2.1.1.71 | CHO2 [YGR157W] or OPI3 [YJR073C] | 22345606
ethanolaminephosphotransferase (1-16:0, 2-18:1), ER membrane | diglyceride (1-16:0, 2-18:1) + CDP-ethanolamine → H+ + CMP + phosphatidylethanolamine (1-16:0, 2-18:1) | endoplasmic reticulum membrane | 2.7.8.1, 2.7.8.2 | EPT1 [YHR123W] | 22345606
PE methyltransferase (1-16:0, 2-18:1), ER membrane | S-adenosyl-L-methionine + phosphatidylethanolamine (1-16:0, 2-18:1) → H+ + S-adenosyl-L-homocysteine + phosphatidyl-N-methylethanolamine (1-16:0, 2-18:1) | endoplasmic reticulum membrane | 2.1.1.17, 2.1.1.71 | CHO2 [YGR157W] or OPI3 [YJR073C] | 22345606
phosphatidyl-N-methylethanolamine methyltransferase (1-16:0, 2-18:1), ER membrane | S-adenosyl-L-methionine + phosphatidyl-N-methylethanolamine (1-16:0, 2-18:1) → H+ + S-adenosyl-L-homocysteine + phosphatidyl-N,N-dimethylethanolamine (1-16:0, 2-18:1) | endoplasmic reticulum membrane | 2.1.1.17, 2.1.1.71 | OPI3 [YJR073C] | 22345606
phosphatidyl-N,N-dimethylethanolamine methyltransferase (1-16:0, 2-18:1), ER membrane | S-adenosyl-L-methionine + phosphatidyl-N,N-dimethylethanolamine (1-16:0, 2-18:1) → H+ + S-adenosyl-L-homocysteine + phosphatidylcholine (1-16:0, 2-18:1) | endoplasmic reticulum membrane | 2.1.1.17, 2.1.1.71 | OPI3 [YJR073C] | 22345606
ethanolaminephosphotransferase (1-16:1, 2-18:1), ER membrane | diglyceride (1-16:1, 2-18:1) + CDP-ethanolamine → H+ + CMP + phosphatidylethanolamine (1-16:1, 2-18:1) | endoplasmic reticulum membrane | 2.7.8.1, 2.7.8.2 | EPT1 [YHR123W] | 22345606
PE methyltransferase (1-16:1, 2-18:1), ER membrane | S-adenosyl-L-methionine + phosphatidylethanolamine (1-16:1, 2-18:1) → H+ + S-adenosyl-L-homocysteine + phosphatidyl-N-methylethanolamine (1-16:1, 2-18:1) | endoplasmic reticulum membrane | 2.1.1.17, 2.1.1.71 | CHO2 [YGR157W] or OPI3 [YJR073C] | 22345606
phosphatidyl-N-methylethanolamine methyltransferase (1-16:1, 2-18:1), ER membrane | S-adenosyl-L-methionine + phosphatidyl-N-methylethanolamine (1-16:1, 2-18:1) → H+ + S-adenosyl-L-homocysteine + phosphatidyl-N,N-dimethylethanolamine (1-16:1, 2-18:1) | endoplasmic reticulum membrane | 2.1.1.17, 2.1.1.71 | OPI3 [YJR073C] | 22345606
phosphatidyl-N,N-dimethylethanolamine methyltransferase (1-16:1, 2-18:1), ER membrane | S-adenosyl-L-methionine + phosphatidyl-N,N-dimethylethanolamine (1-16:1, 2-18:1) → H+ + S-adenosyl-L-homocysteine + phosphatidylcholine (1-16:1, 2-18:1) | endoplasmic reticulum membrane | 2.1.1.17, 2.1.1.71 | OPI3 [YJR073C] | 22345606
ethanolaminephosphotransferase (1-18:0, 2-18:1), ER membrane | diglyceride (1-18:0, 2-18:1) + CDP-ethanolamine → H+ + CMP + phosphatidylethanolamine (1-18:0, 2-18:1) | endoplasmic reticulum membrane | 2.7.8.1, 2.7.8.2 | EPT1 [YHR123W] | 22345606
PE methyltransferase (1-18:0, 2-18:1), ER membrane | S-adenosyl-L-methionine + phosphatidylethanolamine (1-18:0, 2-18:1) → H+ + S-adenosyl-L-homocysteine + phosphatidyl-N-methylethanolamine (1-18:0, 2-18:1) | endoplasmic reticulum membrane | 2.1.1.17, 2.1.1.71 | CHO2 [YGR157W] or OPI3 [YJR073C] | 22345606
phosphatidyl-N-methylethanolamine methyltransferase (1-18:0, 2-18:1), ER membrane | S-adenosyl-L-methionine + phosphatidyl-N-methylethanolamine (1-18:0, 2-18:1) → H+ + S-adenosyl-L-homocysteine + phosphatidyl-N,N-dimethylethanolamine (1-18:0, 2-18:1) | endoplasmic reticulum membrane | 2.1.1.17, 2.1.1.71 | OPI3 [YJR073C] | 22345606
phosphatidyl-N,N-dimethylethanolamine methyltransferase (1-18:0, 2-18:1), ER membrane | S-adenosyl-L-methionine + phosphatidyl-N,N-dimethylethanolamine (1-18:0, 2-18:1) → H+ + S-adenosyl-L-homocysteine + phosphatidylcholine (1-18:0, 2-18:1) | endoplasmic reticulum membrane | 2.1.1.17, 2.1.1.71 | OPI3 [YJR073C] | 22345606
ethanolaminephosphotransferase (1-18:1, 2-18:1), ER membrane | diglyceride (1-18:1, 2-18:1) + CDP-ethanolamine → H+ + CMP + phosphatidylethanolamine (1-18:1, 2-18:1) | endoplasmic reticulum membrane | 2.7.8.1, 2.7.8.2 | EPT1 [YHR123W] | 22345606
PE methyltransferase (1-18:1, 2-18:1), ER membrane | S-adenosyl-L-methionine + phosphatidylethanolamine (1-18:1, 2-18:1) → H+ + S-adenosyl-L-homocysteine + phosphatidyl-N-methylethanolamine (1-18:1, 2-18:1) | endoplasmic reticulum membrane | 2.1.1.17, 2.1.1.71 | CHO2 [YGR157W] or OPI3 [YJR073C] | 22345606
cholinephosphotransferase (1-16:0, 2-16:1), ER membrane | diglyceride (1-16:0, 2-16:1) + CDP-choline → H+ + CMP + phosphatidylcholine (1-16:0, 2-16:1) | endoplasmic reticulum membrane | 2.7.8.1, 2.7.8.2 | EPT1 [YHR123W] or CPT1 [YNL130C] | 22345606
cholinephosphotransferase (1-16:1, 2-16:1), ER membrane | diglyceride (1-16:1, 2-16:1) + CDP-choline → H+ + CMP + phosphatidylcholine (1-16:1, 2-16:1) | endoplasmic reticulum membrane | 2.7.8.1, 2.7.8.2 | EPT1 [YHR123W] or CPT1 [YNL130C] | 22345606
cholinephosphotransferase (1-18:0, 2-16:1), ER membrane | diglyceride (1-18:0, 2-16:1) + CDP-choline → H+ + CMP + phosphatidylcholine (1-18:0, 2-16:1) | endoplasmic reticulum membrane | 2.7.8.1, 2.7.8.2 | EPT1 [YHR123W] or CPT1 [YNL130C] | 22345606
cholinephosphotransferase (1-18:1, 2-16:1), ER membrane | diglyceride (1-18:1, 2-16:1) + CDP-choline → H+ + CMP + phosphatidylcholine (1-18:1, 2-16:1) | endoplasmic reticulum membrane | 2.7.8.1, 2.7.8.2 | EPT1 [YHR123W] or CPT1 [YNL130C] | 22345606
cholinephosphotransferase (1-16:0, 2-18:1), ER membrane | diglyceride (1-16:0, 2-18:1) + CDP-choline → H+ + CMP + phosphatidylcholine (1-16:0, 2-18:1) | endoplasmic reticulum membrane | 2.7.8.1, 2.7.8.2 | EPT1 [YHR123W] or CPT1 [YNL130C] | 22345606
cholinephosphotransferase (1-16:1, 2-18:1), ER membrane | diglyceride (1-16:1, 2-18:1) + CDP-choline → H+ + CMP + phosphatidylcholine (1-16:1, 2-18:1) | endoplasmic reticulum membrane | 2.7.8.1, 2.7.8.2 | EPT1 [YHR123W] or CPT1 [YNL130C] | 22345606
cholinephosphotransferase (1-18:0, 2-18:1), ER membrane | diglyceride (1-18:0, 2-18:1) + CDP-choline → H+ + CMP + phosphatidylcholine (1-18:0, 2-18:1) | endoplasmic reticulum membrane | 2.7.8.1, 2.7.8.2 | EPT1 [YHR123W] or CPT1 [YNL130C] | 22345606
cholinephosphotransferase (1-18:1, 2-18:1), ER membrane | diglyceride (1-18:1, 2-18:1) + CDP-choline → H+ + CMP + phosphatidylcholine (1-18:1, 2-18:1) | endoplasmic reticulum membrane | 2.7.8.1, 2.7.8.2 | EPT1 [YHR123W] or CPT1 [YNL130C] | 22345606
lysoPC acyltransferase (1-16:0, 2-16:1), mitochondrial membrane | 1-acylglycerophosphocholine (16:0) + palmitoleoyl-CoA(4-) → phosphatidylcholine (1-16:0, 2-16:1) + CoA | mitochondrial membrane | - | - | -
lysoPC acyltransferase (1-16:0, 2-18:1), mitochondrial membrane | 1-acylglycerophosphocholine (16:0) + oleoyl-CoA → phosphatidylcholine (1-16:0, 2-18:1) + CoA | mitochondrial membrane | - | - | -
lysoPC acyltransferase (1-16:1, 2-16:1), mitochondrial membrane | 1-acylglycerophosphocholine (16:1) + palmitoleoyl-CoA(4-) → phosphatidylcholine (1-16:1, 2-16:1) + CoA | mitochondrial membrane | - | - | -
lysoPC acyltransferase (1-16:1, 2-18:1), mitochondrial membrane | 1-acylglycerophosphocholine (16:1) + oleoyl-CoA → phosphatidylcholine (1-16:1, 2-18:1) + CoA | mitochondrial membrane | - | - | -
lysoPC acyltransferase (1-18:0, 2-16:1), mitochondrial membrane | 1-acylglycerophosphocholine (18:0) + palmitoleoyl-CoA(4-) → phosphatidylcholine (1-18:0, 2-16:1) + CoA | mitochondrial membrane | - | - | -
lysoPC acyltransferase (1-18:0, 2-18:1), mitochondrial membrane | 1-acylglycerophosphocholine (18:0) + oleoyl-CoA → phosphatidylcholine (1-18:0, 2-18:1) + CoA | mitochondrial membrane | - | - | -
lysoPC acyltransferase (1-18:1, 2-16:1), mitochondrial membrane | 1-acylglycerophosphocholine (18:1) + palmitoleoyl-CoA(4-) → phosphatidylcholine (1-18:1, 2-16:1) + CoA | mitochondrial membrane | - | - | -
lysoPC acyltransferase (1-18:1, 2-18:1), mitochondrial membrane | 1-acylglycerophosphocholine (18:1) + oleoyl-CoA → phosphatidylcholine (1-18:1, 2-18:1) + CoA | mitochondrial membrane | - | - | -
PG phospholipase C (1-16:0, 2-16:1), mitochondrial membrane | H2O + phosphatidylglycerol (1-16:0, 2-16:1) → 2 H+ + glycerol 3-phosphate + diglyceride (1-16:0, 2-16:1) | mitochondrial membrane | 3.1.4.- | PGC1 [YPL206C] | 22345606
PG phospholipase C (1-16:1, 2-16:1), mitochondrial membrane | H2O + phosphatidylglycerol (1-16:1, 2-16:1) → 2 H+ + glycerol 3-phosphate + diglyceride (1-16:1, 2-16:1) | mitochondrial membrane | 3.1.4.- | PGC1 [YPL206C] | 22345606
PG phospholipase C (1-18:0, 2-16:1), mitochondrial membrane | H2O + phosphatidylglycerol (1-18:0, 2-16:1) → 2 H+ + glycerol 3-phosphate + diglyceride (1-18:0, 2-16:1) | mitochondrial membrane | 3.1.4.- | PGC1 [YPL206C] | 22345606
PG phospholipase C (1-18:1, 2-16:1), mitochondrial membrane | H2O + phosphatidylglycerol (1-18:1, 2-16:1) → 2 H+ + glycerol 3-phosphate + diglyceride (1-18:1, 2-16:1) | mitochondrial membrane | 3.1.4.- | PGC1 [YPL206C] | 22345606
PG phospholipase C (1-16:0, 2-18:1), mitochondrial membrane | H2O + phosphatidylglycerol (1-16:0, 2-18:1) → 2 H+ + glycerol 3-phosphate + diglyceride (1-16:0, 2-18:1) | mitochondrial membrane | 3.1.4.- | PGC1 [YPL206C] | 22345606
PG phospholipase C (1-16:1, 2-18:1), mitochondrial membrane | H2O + phosphatidylglycerol (1-16:1, 2-18:1) → 2 H+ + glycerol 3-phosphate + diglyceride (1-16:1, 2-18:1) | mitochondrial membrane | 3.1.4.- | PGC1 [YPL206C] | 22345606

Subsystem: Glycerophospholipid metabolism